One subsystem of Lactobacillus parabuchneri DSM 5707 = NBRC 107865 (Tjmoutinho/Lactobacillus), a genome-scale metabolic model of Lentilactobacillus parabuchneri DSM 5707 = NBRC 107865: 7 reactions and 9 genes.
The model file names no subsystems; reactions are grouped by the subsystem or pathway that their identifiers have in BiGG, VMH, KEGG or MetaCyc, so a group may be only a fragment of its pathway.

reaction | equation | compartment | EC | gene rule | PMID
(S)-2-Methyl-3-oxopropanoyl-CoA:pyruvate carboxyltransferase | Pyruvate + D-methylmalonyl-CoA ⇌ Oxaloacetate + Propionyl-CoA | cytosol | 2.1.3.1 | 1423784_._4_._peg_._723 | -
Malonyl-CoA:pyruvate carboxytransferase | Pyruvate + Malonyl-CoA ⇌ Acetyl-CoA + Oxaloacetate | cytosol | 2.1.3.1 | 1423784_._4_._peg_._723 | -
propanoyl-CoA:phosphate propanoyltransferase | Phosphate + Propionyl-CoA ⇌ CoA + Propionyl phosphate | cytosol | 2.3.1.-, 2.3.1.222, 2.3.1.8 | 1423784_._4_._peg_._2041 | -
ATP:propanoate phosphotransferase | ATP + Propionate ⇌ ADP + Propionyl phosphate | cytosol | 2.7.2.1, 2.7.2.15 | 1423784_._4_._peg_._180 or 1423784_._4_._peg_._770 | -
3-oxopropanoate:NADP+ oxidoreductase (CoA-malonylating) | NADP + CoA + 3-Oxopropanoate ⇌ NADPH + H+ + Malonyl-CoA | cytosol | 1.2.1.-, 1.2.1.18, 1.2.1.75 | 1423784_._4_._peg_._594 | -
Propane-1,3-diol:NAD+ 1-oxidoreductase | NADH + H+ + Propanal ⇌ NAD + Optal | cytosol | 1.1.1.1, 1.1.1.202 | 1423784_._4_._peg_._2065 | -
2-Hydroxybutyrate:NAD+ oxidoreductase | NAD + 2-Hydroxybutyrate ⇌ NADH + H+ + 2-Oxobutyrate | cytosol | 1.1.1.27 | 1423784_._4_._peg_._2439 or 1423784_._4_._peg_._711 or 1423784_._4_._peg_._714 | -

Subsystem: Propanoate metabolism